One subsystem of JB_bin_30_pep (JianfengLiu1/Biohydrogen_GEMs_iMeta), a genome-scale metabolic model of an organism or community that the file does not name: 3 reactions and 2 genes.
The model file names no subsystems; reactions are grouped by the subsystem or pathway that their identifiers have in BiGG, VMH, KEGG or MetaCyc, so a group may be only a fragment of its pathway.

1. Acetyl-CoA synthase (propionate), EC 6.2.1.17
   ATP + CoA + Propionate (n-C3:0) -> AMP + Propanoyl-CoA + Diphosphate  (cytosol)
   Genes: JB_bin_30_GM000781
   MetaNetX MNXR95222

2. Propionyl-CoA carboxylase, EC 6.4.1.3
   ATP + Bicarbonate + Propanoyl-CoA -> ADP + H+ + (S)-Methylmalonyl-CoA + Phosphate  (cytosol)
   Genes: JB_bin_30_GM001526
   Rhea 23720, 23721; KEGG R01859; MetaNetX MNXR103100

3. (S)-Methylmalonate semialdehyde:NAD+ oxidoreductase (CoA-propanoylating), EC 1.2.1.27
   CoA + (S)-Methylmalonate semialdehyde + NAD+ -> CO2 + NADH + Propanoyl-CoA  (cytosol)
   Rhea 31047, 31048; KEGG R00935; MetaNetX MNXR101666

Genes: JB_bin_30_GM000781, JB_bin_30_GM001526

Subsystem: Propanoate metabolism